AGORA2 Streptococcus mutans ATCC 25175: Glutamate metabolism
Organism: Streptococcus mutans ATCC 25175
5 reactions and 7 genes.

1. glutamate racemase (GLUR), EC 5.1.1.3
   D-Glutamate <=> L-glutamate  (cytosol)
   Genes: 1257041.3.peg.1532

2. Glutamine Synthetase (GLNS), EC 6.3.1.2
   ATP + L-glutamate + Ammonium => ADP + L-glutamine + H+ + phosphate  (cytosol)
   Genes: 1257041.3.peg.321

3. L-Glutamate:NADP+ oxidoreductase (transaminating) (GLUOX), EC 1.4.1.13
   2 L-glutamate + NADP+ <=> 2-Oxoglutarate + L-glutamine + H+ + NADPH  (cytosol)
   Genes: unknown gene and (g.31498.CDS.958 or g.31498.CDS.101)

4. glutamate dehydrogenase (NADP) (GLUDy), EC 1.4.1.4
   L-glutamate + H2O + NADP+ <=> 2-Oxoglutarate + H+ + NADPH + Ammonium  (cytosol)
   Genes: 1257041.3.peg.822

5. glutamate synthase (NADPH) (GLUSy), EC 1.4.1.13
   2-Oxoglutarate + L-glutamine + H+ + NADPH => 2 L-glutamate + NADP+  (cytosol)
   Genes: 1257041.3.peg.322 or 1257041.3.peg.323

Genes: 1257041.3.peg.321, 1257041.3.peg.822, g.31498.CDS.958, g.31498.CDS.101, 1257041.3.peg.1532, 1257041.3.peg.322, 1257041.3.peg.323